Cardiolipin Biosynthesis CL(12:0/a-17:0/a-17:0/i-22:0) (SMP0266880)

Organism: Mus musculus
Category: Metabolite Pathway / Metabolic

Summary:
Cardiolipin (CL) is an important component of the inner mitochondrial membrane where it constitutes about 20% of the total lipid composition. It is essential for the optimal function of numerous enzymes that are involved in mitochondrial energy metabolism (Wikipedia). Cardiolipin biosynthesis occurs mainly in the mitochondria, but there also exists an alternative synthesis route for CDP-diacylglycerol that takes place in the endoplasmic reticulum. This second route may supplement this pathway. All membrane-localized enzymes are coloured dark green in the image. First, dihydroxyacetone phosphate (or glycerone phosphate) from glycolysis is used by the cytosolic enzyme glycerol-3-phosphate dehydrogenase [NAD(+)] to synthesize sn-glycerol 3-phosphate. Second, the mitochondrial outer membrane enzyme glycerol-3-phosphate acyltransferase esterifies an acyl-group to the sn-1 position of sn-glycerol 3-phosphate to form 1-acyl-sn-glycerol 3-phosphate (lysophosphatidic acid or LPA). Third, the enzyme 1-acyl-sn-glycerol-3-phosphate acyltransferase converts LPA into phosphatidic acid (PA or 1,2-diacyl-sn-glycerol 3-phosphate) by esterifying an acyl-group to the sn-2 position of the glycerol backbone. PA is then transferred to the inner mitochondrial membrane to continue cardiolipin synthesis. Fourth, magnesium-dependent phosphatidate cytidylyltransferase catalyzes the conversion of PA into CDP-diacylglycerol. Fifth, CDP-diacylglycerol--glycerol-3-phosphate 3-phosphatidyltransferase synthesizes phosphatidylglycerophosphate (PGP). Sixth, phosphatidylglycerophosphatase and protein-tyrosine phosphatase dephosphorylates PGP to form phosphatidylglycerol (PG). Last, cardiolipin synthase catalyzes the synthesis of cardiolipin by transferring a phosphatidyl group from a second CDP-diacylglycerol to PG. It requires a divalent metal cation cofactor.

References:
PMID 3027100, PMID 3755721, PMID 3015943, PMID 1721057, PMID 16682971, PMID 16141072